One subsystem of iCfel (maureencarey/paradigm), a genome-scale metabolic model of an organism or community that the file does not name: 7 reactions.
The model file names no subsystems; reactions are grouped by the subsystem or pathway that their identifiers have in BiGG, VMH, KEGG or MetaCyc, so a group may be only a fragment of its pathway.

reaction | equation | compartment | EC | gene rule | PMID
Metabolism (Formation/Degradation) of SerLysHis | 2 H2O + Seryl-Lysyl-Histidine => L-Histidine + L-Lysine + L-Serine | cytoplasm | - | - | -
Metabolism (Formation/Degradation) of LysLysLys | 2 H2O + Lysyl-Lysyl-Lysine => 3 L-Lysine | cytoplasm | - | - | -
Metabolism (Formation/Degradation) of AsnAsnArg | Asparaginyl-Asparaginyl-Arginine + 2 H2O => L-Arginine + 2 L-Asparagine | cytoplasm | - | - | -
Metabolism (Formation/Degradation) of TrpSertyr | 2 H2O + Tryptophanyl-Seryl-Tyrosine => L-Serine + L-Tryptophan + L-Tyrosine | cytoplasm | - | - | -
Metabolism (Formation/Degradation) of AsnPheAsp | Asparaginyl-Phenylalanyl-Aspartate + 2 H2O => L-Asparagine + L-Aspartate + L-Phenylalanine | cytoplasm | - | - | -
Metabolism (Formation/Degradation) of SerPheLys | 2 H2O + Seryl-Phenylalanyl-Lysine => L-Lysine + L-Phenylalanine + L-Serine | cytoplasm | - | - | -
Metabolism (Formation/Degradation) of AsntyrPhe | Asparaginyl-Tyrosyl-Phenylalanine + 2 H2O => L-Asparagine + L-Phenylalanine + L-Tyrosine | cytoplasm | - | - | -

Subsystem: Peptide metabolism